iMM904_NADcorrected_1127_FTHFLm (tlawrence3/Tasmanian-Devil): Transport Vacuolar
Organism: Saccharomyces cerevisiae S288C
17 reactions and 4 genes.

- CO2 [cytoplasm] <=> CO2 [vacuole]. CO2 vacuolar transport, no gene assigned.
- Glycogen [cytoplasm] => Glycogen [vacuole]. Glycogen vacuolar transport via autophagy, no gene assigned.
- D_Glucose [cytoplasm] <=> D_Glucose [vacuole]. glucose transport vacuolar, no gene assigned.
- H2O [cytoplasm] <=> H2O [vacuole]. H2O transport vacuolar, no gene assigned.
- phosphatidylethanolamine yeast specific [cytoplasm] <=> phosphatidylethanolamine yeast specific [vacuole]. phosphatidylethanolamine vacuolar transport yeast specific, no gene assigned.
- phosphatidylserine yeast specific [cytoplasm] <=> phosphatidylserine yeast specific [vacuole]. phosphatidylserine vacuolar transport yeast specific, no gene assigned.
- H [cytoplasm] + Trehalose [cytoplasm] <=> H [vacuole] + Trehalose [vacuole]. trehalose vacuolar transport via proton symport, no gene assigned.
- L_Asparagine [cytoplasm] + H [vacuole] => L_Asparagine [vacuole] + H [cytoplasm]. L asparagine transport in via proton antiport vacuolar, encoded by AVT1 [YJR001W].
- L_Asparagine [vacuole] + H [vacuole] => L_Asparagine [cytoplasm] + H [cytoplasm]. L asparagine transport out via proton symport vacuolar, encoded by AVT3 [YKL146W] or AVT4 [YNL101W].
- L_Glutamine [cytoplasm] + H [vacuole] => L_Glutamine [vacuole] + H [cytoplasm]. L glutamine transport in via proton antiport vacuolar, encoded by AVT1 [YJR001W].
- L_Glutamine [vacuole] + H [vacuole] => L_Glutamine [cytoplasm] + H [cytoplasm]. L glutamine transport out via proton symport vacuolar, encoded by AVT3 [YKL146W] or AVT4 [YNL101W].
- H [vacuole] + L_Isoleucine [cytoplasm] => H [cytoplasm] + L_Isoleucine [vacuole]. L isoleucine transport in via proton antiport vacuolar, encoded by AVT1 [YJR001W].
- H [vacuole] + L_Isoleucine [vacuole] => H [cytoplasm] + L_Isoleucine [cytoplasm]. L isoleucine transport out via proton symport vacuolar, encoded by AVT3 [YKL146W] or AVT4 [YNL101W].
- H [vacuole] + L_Leucine [cytoplasm] => H [cytoplasm] + L_Leucine [vacuole]. L leucine transport in via proton antiport vacuolar, encoded by AVT1 [YJR001W].
- H [vacuole] + L_Leucine [vacuole] => H [cytoplasm] + L_Leucine [cytoplasm]. L leucine transport out via proton symport vacuolar, encoded by AVT4 [YNL101W] or AVT3 [YKL146W].
- H [vacuole] + L_Tyrosine [cytoplasm] => H [cytoplasm] + L_Tyrosine [vacuole]. L tyrosine transport in via proton antiport vacuolar, encoded by VBA2 [YBR293W] or AVT1 [YJR001W].
- H [vacuole] + L_Tyrosine [vacuole] => H [cytoplasm] + L_Tyrosine [cytoplasm]. L tyrosine transport out via proton symport vacuolar, encoded by AVT3 [YKL146W] or AVT4 [YNL101W].